Cardiolipin Biosynthesis CL(a-13:0/i-14:0/i-12:0/a-13:0)[rac] (SMP0389203, PW398137)

Organism: Homo sapiens
Category: Metabolite Pathway / Metabolic

Reactions among these elements
1. Dihydroxyacetone phosphate + NADH => Glycerol 3-phosphate + NAD; catalyst: Glycerol-3-phosphate dehydrogenase [NAD(+)], cytoplasmic (GPD1)
2. Anteisotridecanoyl-CoA + Glycerol 3-phosphate => Coenzyme A + LysoPA(a-13:0/0:0); catalyst: Glycerol-3-phosphate acyltransferase (GPAM)
3. LysoPA(a-13:0/0:0) + Isotetradecanoyl-CoA => PA(a-13:0/i-14:0) + Coenzyme A; catalyst: 1-Acyl-sn-glycerol-3-phosphate acyltransferase epsilon (AGPAT5)
4. Cytidine triphosphate + PA(a-13:0/i-14:0) => Pyrophosphate + CDP-DG(a-13:0/i-14:0); catalyst: Phosphatidate cytidylyltransferase 2 (CDS2)
5. CDP-DG(a-13:0/i-14:0) + Glycerol 3-phosphate => PGP(a-13:0/i-14:0) + Cytidine monophosphate; catalyst: CDP-diacylglycerol--glycerol-3-phosphate 3-phosphatidyltransferase, mitochondrial (PGS1)

Proteins
Glycerol-3-phosphate dehydrogenase [NAD(+)], cytoplasmic (GPD1, P21695); 1-Acyl-sn-glycerol-3-phosphate acyltransferase epsilon (AGPAT5, Q9NUQ2); Phosphatidate cytidylyltransferase 2 (CDS2, O95674); CDP-diacylglycerol--glycerol-3-phosphate 3-phosphatidyltransferase, mitochondrial (PGS1, Q32NB8); Phosphatidylglycerophosphatase and protein-tyrosine phosphatase 1 (PTPMT1, Q8WUK0); Cardiolipin synthase (CRLS1, Q9UJA2); Glycerol-3-phosphate acyltransferase

Genes in the diagram
GPAM

Metabolites
Anteisotridecanoyl-CoA; CDP-DG(a-13:0/i-14:0); CDP-DG(i-12:0/a-13:0); Coenzyme A; Cytidine monophosphate; Cytidine triphosphate; Dihydroxyacetone phosphate; Glycerol 3-phosphate; Hydrogen Ion; Isotetradecanoyl-CoA; LysoPA(a-13:0/0:0); NAD; NADH; PA(a-13:0/i-14:0); PG(16:0/16:0); PGP(a-13:0/i-14:0); Phosphate; Pyrophosphate; Water

Summary
Cardiolipin (CL) is an important component of the inner mitochondrial membrane where it constitutes about 20% of the total lipid composition. It is essential for the optimal function of numerous enzymes that are involved in mitochondrial energy metabolism (Wikipedia). Cardiolipin biosynthesis occurs mainly in the mitochondria, but there also exists an alternative synthesis route for CDP-diacylglycerol that takes place in the endoplasmic reticulum. This second route may supplement this pathway. All membrane-localized enzymes are coloured dark green in the image. First, dihydroxyacetone phosphate (or glycerone phosphate) from glycolysis is used by the cytosolic enzyme glycerol-3-phosphate dehydrogenase [NAD(+)] to synthesize sn-glycerol 3-phosphate. Second, the mitochondrial outer membrane enzyme glycerol-3-phosphate acyltransferase esterifies an acyl-group to the sn-1 position of sn-glycerol 3-phosphate to form 1-acyl-sn-glycerol 3-phosphate (lysophosphatidic acid or LPA). Third, the enzyme 1-acyl-sn-glycerol-3-phosphate acyltransferase converts LPA into phosphatidic acid (PA or 1,2-diacyl-sn-glycerol 3-phosphate) by esterifying an acyl-group to the sn-2 position of the glycerol backbone. PA is then transferred to the inner mitochondrial membrane to continue cardiolipin synthesis. Fourth, magnesium-dependent phosphatidate cytidylyltransferase catalyzes the conversion of PA into CDP-diacylglycerol. Fifth, CDP-diacylglycerol--glycerol-3-phosphate 3-phosphatidyltransferase synthesizes phosphatidylglycerophosphate (PGP). Sixth, phosphatidylglycerophosphatase and protein-tyrosine phosphatase dephosphorylates PGP to form phosphatidylglycerol (PG). Last, cardiolipin synthase catalyzes the synthesis of cardiolipin by transferring a phosphatidyl group from a second CDP-diacylglycerol to PG. It requires a divalent metal cation cofactor.

References
PMID 16678169, PMID 21173190, PMID 22409430, PMID 18238778, PMID 24549054, PMID 7772607, PMID 14702039, PMID 17974005